Pyrimidine synthesis in Acinetobacter baumannii Ab11111
Subsystem of AGORA2 Acinetobacter baumannii Ab11111, a genome-scale metabolic model of Acinetobacter baumannii Ab11111, version 2.01. It holds 9 reactions and 17 genes.

1. Carbamoyl-Phosphate Synthase (Glutamine-Hydrolysing) (CBPS), EC 6.3.5.5
   2 ATP + L-glutamine + H2O + Bicarbonate -> 2 ADP + Carbamoyl phosphate + L-glutamate + 2 H+ + phosphate  (cytosol)
   Genes: 1168588.3.923_1.peg or 1168588.3.924_4.peg
   Rhea 18636; KEGG R00575; MetaNetX MNXR96485

2. aspartate carbamoyltransferase (ASPCT), EC 2.1.3.2
   L-aspartate + Carbamoyl phosphate -> N-Carbamoyl-L-aspartate + H+ + phosphate  (cytosol)
   Genes: 1168588.3.2594_5.peg
   Rhea 20016; KEGG R01397; MetaNetX MNXR96080

3. Dihydroorotase (DHORTS), EC 3.5.2.3
   (S)-dihydroorotate + H2O <-> N-Carbamoyl-L-aspartate + H+  (cytosol)
   Genes: 1168588.3.2593_6.peg or 1168588.3.2755_6.peg
   Rhea 24299; KEGG R01993; MetaNetX MNXR97428

4. CTP Synthase (Glutamine) (CTPS2), EC 6.3.4.2
   ATP + L-glutamine + H2O + UTP -> ADP + CTP + L-glutamate + 2 H+ + phosphate  (cytosol)
   Genes: 1168588.3.1755_19.peg
   Rhea 26429; KEGG R00573; MetaNetX MNXR96945

5. dihydoorotic acid dehydrogenase (quinone8) (DHORD2), EC 1.3.5.2
   (S)-dihydroorotate + Ubiquinone-8 -> Orotate + Ubiquinol-8  (cytosol)
   Genes: 1168588.3.1329_12.peg
   MetaNetX MNXR68704

6. Orotidine-5-phosphate pyrophosphate phosphoribosyltransferase (OROTPT), EC 2.4.2.10
   Orotate + 5-Phospho-alpha-D-ribose 1-diphosphate -> Orotidine 5-phosphate + Diphosphate  (cytosol)
   Genes: 1168588.3.186_13.peg
   MetaNetX MNXR69599

7. Orotidine-5-Phosphate Decarboxylase (OMPDC), EC 4.1.1.23
   H+ + Orotidine 5-phosphate -> CO2 + UMP  (cytosol)
   Genes: 1168588.3.2145_14.peg
   Rhea 11599; KEGG R00965; MetaNetX MNXR102190

8. dihydroorotic acid (menaquinone-8) (DHORD5), EC 1.3.5.2
   (S)-dihydroorotate + Menaquinone 8 -> Menaquinol 8 + Orotate  (cytosol)
   Genes: 1168588.3.1329_12.peg
   MetaNetX MNXR26702

9. yUMP synthetase (YUMPS), EC 4.2.1.70
   alpha-D-Ribose 5-phosphate + uracil <-> H2O + Pseudouridine 5-phosphate  (cytosol)
   Genes: ((W9G_RS09915 or W9G_RS21455) and W9G_RS06310) or (W9G_RS21570 and unknown gene and W9G_RS19545 and unknown gene and W9G_RS19695 and (W9G_RS23140 or W9G_RS09995))
   MetaNetX MNXR70083